Aliivibrio_sp_A11_bc57_testmultiplegenomes (TheMEMOLab/SalmonMicrobialGenomeAtlas_SMGA): Glycine, serine, alanine, and threonine metabolism
Organism: an organism or community that the file does not name
24 reactions and 34 genes.

- ammonioacetone + H2O + O2 → Hydrogen peroxide + methylglyoxal + Ammonium in the cytosol. Aminoacetone:Oxygen Oxidoreductase (Deaminating) (Flavin-Containing) (EC 1.4.3.21, 1.4.3.4, 1.4.3.6), encoded by Aliivibrio_sp._A11_bc57__testmultiplegenomes.RAST.CDS.3925.
- L-aspartate + ATP → 4-Phospho-L-aspartate + ADP in the cytosol. aspartate kinase, irreversible, encoded by Aliivibrio_sp._A11_bc57__testmultiplegenomes.RAST.CDS.3057 or (Aliivibrio_sp._A11_bc57__testmultiplegenomes.RAST.CDS.1929 or Aliivibrio_sp._A11_bc57__testmultiplegenomes.RAST.CDS.2695 or Aliivibrio_sp._A11_bc57__testmultiplegenomes.RAST.CDS.1713 or Aliivibrio_sp._A11_bc57__testmultiplegenomes.RAST.CDS.2551).
- L-Aspartate 4-semialdehyde + NADP+ + phosphate ⇌ 4-Phospho-L-aspartate + H+ + NADPH in the cytosol. aspartate-semialdehyde dehydrogenase (EC 1.2.1.11), encoded by Aliivibrio_sp._A11_bc57__testmultiplegenomes.RAST.CDS.372 or Aliivibrio_sp._A11_bc57__testmultiplegenomes.RAST.CDS.321.
- Choline + NAD+ → betaine aldehyde + H+ + NADH in the cytosol. choline dehydrogenase (EC 1.1.1, 1.1.1.1), encoded by Aliivibrio_sp._A11_bc57__testmultiplegenomes.RAST.CDS.2775 or (Aliivibrio_sp._A11_bc57__testmultiplegenomes.RAST.CDS.1315 or Aliivibrio_sp._A11_bc57__testmultiplegenomes.RAST.CDS.1117 or Aliivibrio_sp._A11_bc57__testmultiplegenomes.RAST.CDS.1010 or Aliivibrio_sp._A11_bc57__testmultiplegenomes.RAST.CDS.1116 or Aliivibrio_sp._A11_bc57__testmultiplegenomes.RAST.CDS.3072 or Aliivibrio_sp._A11_bc57__testmultiplegenomes.RAST.CDS.1316).
- betaine aldehyde + H2O + NAD+ → glycine betaine + 2 H+ + NADH in the cytosol. betaine-aldehyde dehydrogenase (EC 1.2.1.8), encoded by Aliivibrio_sp._A11_bc57__testmultiplegenomes.RAST.CDS.2776.
- betaine aldehyde + H2O + NADP+ → glycine betaine + 2 H+ + NADPH in the cytosol. betaine-aldehyde dehydrogenase (EC 1.2.1.8), encoded by Aliivibrio_sp._A11_bc57__testmultiplegenomes.RAST.CDS.2776.
- L-homoserine + NAD+ ⇌ L-Aspartate 4-semialdehyde + H+ + NADH in the cytosol. homoserine dehydrogenase (NADH), encoded by Aliivibrio_sp._A11_bc57__testmultiplegenomes.RAST.CDS.2695 or Aliivibrio_sp._A11_bc57__testmultiplegenomes.RAST.CDS.2551.
- L-homoserine + NADP+ ⇌ L-Aspartate 4-semialdehyde + H+ + NADPH in the cytosol. homoserine dehydrogenase (NADPH) (EC 1.1.1.3), encoded by Aliivibrio_sp._A11_bc57__testmultiplegenomes.RAST.CDS.2551 or Aliivibrio_sp._A11_bc57__testmultiplegenomes.RAST.CDS.2695.
- ATP + L-homoserine → ADP + H+ + O-phosphonato-L-homoserine(2-) in the cytosol. homoserine kinase (EC 2.7.1.39), encoded by Aliivibrio_sp._A11_bc57__testmultiplegenomes.RAST.CDS.2696.
- H2O + O-phosphonato-L-homoserine(2-) → phosphate + L-threonine in the cytosol. Threonine Synthase (EC 4.2.3.1), encoded by Aliivibrio_sp._A11_bc57__testmultiplegenomes.RAST.CDS.2697.
- L-threonine → Acetaldehyde + Glycine in the cytosol. Threonine aldolase, encoded by Aliivibrio_sp._A11_bc57__testmultiplegenomes.RAST.CDS.3621 or Aliivibrio_sp._A11_bc57__testmultiplegenomes.RAST.CDS.1139.
- Glycine + H+ + Lipoylprotein → S-Aminomethyldihydrolipoylprotein + CO2 in the cytosol. glycine-cleavage complex (EC 1.4.4.2), encoded by Aliivibrio_sp._A11_bc57__testmultiplegenomes.RAST.CDS.3881 or Aliivibrio_sp._A11_bc57__testmultiplegenomes.RAST.CDS.3880.
- S-Aminomethyldihydrolipoylprotein + 5,6,7,8-Tetrahydrofolate → Dihydrolipolprotein + 5,10-Methylenetetrahydrofolate + Ammonium in the cytosol. glycine cleavage complex (EC 2.1.2.10), encoded by Aliivibrio_sp._A11_bc57__testmultiplegenomes.RAST.CDS.3877 and Aliivibrio_sp._A11_bc57__testmultiplegenomes.RAST.CDS.3879.
- Dihydrolipolprotein + NAD+ → H+ + Lipoylprotein + NADH in the cytosol. glycine-cleavage complex (EC 1.8.1.4), encoded by Aliivibrio_sp._A11_bc57__testmultiplegenomes.RAST.CDS.2516.
- Acetyl-CoA + Glycine ⇌ L-2-amino-3-oxobutanoic acid + CoA in the cytosol. glycine C-acetyltransferase (EC 2.3.1.29, 2.3.1.37), encoded by Aliivibrio_sp._A11_bc57__testmultiplegenomes.RAST.CDS.3538.
- NAD+ + L-threonine → L-2-amino-3-oxobutanoic acid + H+ + NADH in the cytosol. L-threonine dehydrogenase (EC 1.1.1.103), encoded by Aliivibrio_sp._A11_bc57__testmultiplegenomes.RAST.CDS.3537.
- L-threonine → 2-Oxobutanoate + Ammonium in the cytosol. L-Threonine Deaminase (EC 4.3.1.19), encoded by Aliivibrio_sp._A11_bc57__testmultiplegenomes.RAST.CDS.2275.
- 3-Phospho-D-glycerate + NAD+ ⇌ 3-phosphonatooxypyruvate(3-) + H+ + NADH in the cytosol. 3-Phospho-D-glycerateNAD+ 2-oxidoreductase, encoded by Aliivibrio_sp._A11_bc57__testmultiplegenomes.RAST.CDS.2707.
- 3-phosphonatooxypyruvate(3-) + L-glutamate → 2-Oxoglutarate + O-Phospho-L-serine in the cytosol. Phosphoserine Transaminase (EC 2.6.1.52), encoded by Aliivibrio_sp._A11_bc57__testmultiplegenomes.RAST.CDS.1336.
- H2O + O-Phospho-L-serine → phosphate + L-serine in the cytosol. Phosphoserine Phosphatase (L-Serine) (EC 3.1.3.3), encoded by Aliivibrio_sp._A11_bc57__testmultiplegenomes.RAST.CDS.1743.
- L-serine + 5,6,7,8-Tetrahydrofolate → Glycine + H2O + 5,10-Methylenetetrahydrofolate in the cytosol. glycine hydroxymethyltransferase, encoded by Aliivibrio_sp._A11_bc57__testmultiplegenomes.RAST.CDS.1548.
- Pyruvate + L-serine ⇌ L-alanine + 3-hydroxypyruvate in the cytosol. serine-pyruvate aminotransferase (EC 2.6.1.51), encoded by Aliivibrio_sp._A11_bc57__testmultiplegenomes.RAST.CDS.1928.
- H+ + 3-hydroxypyruvate + NADH ⇌ D-glycerate + NAD+ in the cytosol. glycerate dehydrogenase, encoded by Aliivibrio_sp._A11_bc57__testmultiplegenomes.RAST.CDS.2427.
- L-Allo-threonine → Acetaldehyde + Glycine in the cytosol. L-allo-Threonine Aldolase, encoded by Aliivibrio_sp._A11_bc57__testmultiplegenomes.RAST.CDS.1139 or Aliivibrio_sp._A11_bc57__testmultiplegenomes.RAST.CDS.3621.